scoGEM: Chlorocyclohexane and chlorobenzene degradation
Organism: Streptomyces coelicolor A3(2)
3 reactions and 8 genes.
The model file names no subsystems; reactions are grouped by the subsystem or pathway that their identifiers have in BiGG, VMH, KEGG or MetaCyc, so a group may be only a fragment of its pathway.

reaction | equation | compartment | EC | gene rule | PMID
2,4-dichlorophenol 6-monooxygenase;2,4-dichlorophenol monooxygenase | 2,4-dichlorophenol + H+ + Nicotinamide adenine dinucleotide phosphate - reduced + O2 => 3,5-dichlorocatechol + H2O + Nicotinamide adenine dinucleotide phosphate | cytoplasm | 1.14.13.20 | SCO5321 | -
chloroacetate dehalogenase | chloroacetate + H2O => Chloride + Glycolate + H+ | cytoplasm | 3.8.1.3 | SCO0404 or SCO0899 or SCO1097 or SCO3446 or SCO7205 or SCO7440 | -
2,5-dichloro-2,5-cyclohexadiene-1,4-diol dehydrogenase | 2,5-dichloro-2,5-cyclohexadiene-1,4-diol + Nicotinamide adenine dinucleotide <=> 2,5-dichloro-p-quinol + H+ + Nicotinamide adenine dinucleotide - reduced | cytoplasm | - | SCO4169 | -